GCA_900637515.1 (dienerlab/2026_strain_course): heme b biosynthesis I (aerobic)
Organism: an organism or community that the file does not name
5 reactions and 2 genes.

- 4 H+ + UroporphyrinogenIII => 4 CO2 + CoproporphyrinogenIII in the cytosol. Uroporphyrinogen-III carboxy-lyase (EC 4.1.1.37), encoded by LR134375_1_196.
- 3 O2 + 2 ProtoporphyrinogenIX => 6 H2O + 2 Protoporphyrin in the cytosol. Protoporphyrinogen-IX:oxygen oxidoreductase (EC 1.3.3.4), encoded by LR134375_1_198.
- 4 H+ + UroporphyrinogenI => 4 CO2 + CoproporphyrinogenI in the cytosol. Uroporphyrinogen I carboxy-lyase (EC 4.1.1.37), encoded by LR134375_1_196.
- 1.5 O2 + ProtoporphyrinogenIX => 3 H2O + Protoporphyrin in the cytosol. protoporphyrinogen oxidase (aerobic) (EC 1.3.3.4), encoded by LR134375_1_198.
- 3 Fumarate + ProtoporphyrinogenIX => 3 Succinate + Protoporphyrin in the cytosol. protoporphyrinogen oxidase (anaerobic) (EC 1.3.3.4), encoded by LR134375_1_198.